No description (dengxiao01/model_contorl): Cell Envelope Biosynthesis
Organism: Chlamydia trachomatis D/UW-3/CX
6 reactions and 5 genes.
The model file names no subsystems; reactions are grouped by the subsystem or pathway that their identifiers have in BiGG, VMH, KEGG or MetaCyc, so a group may be only a fragment of its pathway.

reaction | equation | compartment | EC | gene rule | PMID
mnxr144996 | alpha-D-glucosamine 6-phosphate + L-glutamate <-> beta-D-fructose 6-phosphate + L-glutamine | generic compartment 1 | 2.6.1.16 | glmS;CT_816 | -
mnxr146653 | UDP-N-acetyl-alpha-D-glucosamine + phosphoenolpyruvate <-> UDP-N-acetyl-3-O-(1-carboxyvinyl)-alpha-D-glucosamine + phosphate | generic compartment 1 | 2.5.1.7 | murA;CT_455 | -
mnxr152004 | UDP-N-acetyl-alpha-D-muramate + NADP(+) <-> H(+) + UDP-N-acetyl-3-O-(1-carboxyvinyl)-alpha-D-glucosamine + NADPH | generic compartment 1 | 1.1.1.158, 1.3.1.98 | murB;CT_831 | -
mnxr152000 | L-alanine + UDP-N-acetyl-alpha-D-muramate + ATP <-> H(+) + ADP + UDP-N-acetyl-alpha-D-muramoyl-L-alanine + phosphate | generic compartment 1 | 6.3.2.8 | murC/ddl;CT_762 | -
mnxr188639 | alpha-D-glucosamine 6-phosphate <-> alpha-D-glucosamine 1-phosphate | generic compartment 1 | 5.4.2.10 | glmM;CT_815 | -
mnxr190644 | D-alanyl-D-alanine + H(+) + ADP + phosphate <-> 2 D-alanine + ATP | generic compartment 1 | 6.3.2.4 | murC/ddl;CT_762 | -